output_orthofinder_from_IAI1 (PaulineGHG/aucomana): guadinomine B biosynthesis
Organism: an organism or community that the file does not name
3 reactions and 3 genes.

1. carbamoyl phosphate synthetase small subunit, glutamine amidotransferase
   hydrogencarbonate + ATP -> carboxyphosphate + ADP  (cytosol)
   Genes: (SF0029) or (SF0030)

2. carbamoyl phosphate synthetase small subunit, glutamine amidotransferase
   carboxyphosphate + ammonium -> carbamate + phosphate + 2 H+  (cytosol)
   Genes: (SF0029) or (SF0030)

3. putative carbamate kinase
   carbamate + ATP <-> carbamoyl phosphate + ADP  (cytosol)
   Genes: (SF0030) or (SF0452) or (SF0029)

Genes: SF0030, SF0452, SF0029